AGORA2 Streptococcus mutans 11A1: Nucleotide salvage pathway
Organism: Streptococcus mutans 11A1
4 reactions and 7 genes.

reaction | equation | compartment | EC | gene rule | PMID
ADPT: Adenine Phosphoribosyltransferase | Adenine + 5-Phospho-alpha-D-ribose 1-diphosphate → AMP + Diphosphate | cytosol | 2.4.2.7, 2.4.2.8 | SMU3_RS09070 or I6L88_RS02370 [WP_002263078.1] | -
GUAPRT: Guanine Phosphoribosyltransferase | Guanine + 5-Phospho-alpha-D-ribose 1-diphosphate → GMP + Diphosphate | cytosol | 2.4.2.22, 2.4.2.7, 2.4.2.8 | SMU3_RS05560 or hpt [WP_002262637.1] | -
HXPRT: Hypoxanthine Phosphoribosyltransferase (Hypoxanthine) | Hypoxanthine + 5-Phospho-alpha-D-ribose 1-diphosphate → IMP + Diphosphate | cytosol | 2.4.2.8 | hpt [WP_002262637.1] or SMU3_RS05560 | -
UPPRT: uracil phosphoribosyltransferase | 5-Phospho-alpha-D-ribose 1-diphosphate + uracil → Diphosphate + UMP | cytosol | 2.4.2.9 | SMU3_RS04790 and (SMU3_RS06925 or upp [WP_002262598.1] or SMU3_RS04790) | -